C5-Branched dibasic acid metabolism in Sinorhizobium meliloti (strain SM11)
Subsystem of Path2Models BMID000000142306, a genome-scale metabolic model of Sinorhizobium meliloti (strain SM11). It holds 6 reactions and 11 genes.
The model assigns no subsystems; reactions are grouped by the KEGG pathway of their KEGG reaction, so a group may be only a fragment of its pathway. Arrows are two-way because the pipeline did not curate directions.

1. R03898, EC 4.2.1.35
   H2O + citraconate(2-) <=> D-erythro-3-methylmalate(2-)  (intracellular)
   Genes: SM11_chr3303 or SM11_chr3333
   KEGG R03898

2. (2R,3S)-3-methylmalate:NAD+ oxidoreductase, EC 1.1.1.85, 1.1.1.n5
   NADH(2-) + CO(2) + 2-oxobutanoate <=> D-erythro-3-methylmalate(2-) + NAD(+)  (intracellular)
   Genes: SM11_chr3433
   KEGG R00994

3. (R)-2-Methylmalate hydro-lyase, EC 4.2.1.35
   H2O + citraconate(2-) <=> D-citramalate(2-)  (intracellular)
   Genes: SM11_chr3303 or SM11_chr3333
   KEGG R03896

4. pyruvate:pyruvate acetaldehydetransferase (decarboxylating), EC 2.2.1.6, 4.1.3.18
   H(+) + 2 pyruvate <=> CO(2) + 2-acetyllactate  (intracellular)
   Genes: SM11_chr0193 or SM11_chr1112 or SM11_chr1205 or SM11_chr1206 or SM11_pC0439
   KEGG R00006, R00226

5. 4-hydroxy-4-methyl-2-oxoglutarate pyruvate-lyase (pyruvate-forming), EC 4.1.3.17
   2 pyruvate <=> 4-hydroxy-4-methyl-2-oxoglutarate(2-)  (intracellular)
   Genes: SM11_chr1634
   KEGG R00008

6. Itaconate:CoA ligase (ADP-forming), EC 6.2.1.5
   CoA + itaconate(2-) + ATP <=> itaconyl-CoA(5-) + ADP + phosphate  (intracellular)
   Genes: SM11_chr3233 or SM11_chr3234
   KEGG R02404